filtered-Reactions.tbl (DriesClose/Validation-PaRMMoSaHN): ferulate and sinapate biosynthesis
Organism: an organism or community that the file does not name
4 reactions and 1 gene.

- H2O + NAD + Ferulaldehyde -> 2 H+ + NADH + Ferulate in the cytosol. Coniferyl aldehyde:NAD oxidoreductase (EC 1.2.1.68), encoded by BCPNCO_19415.
- H2O + NADP + Ferulaldehyde -> 2 H+ + NADPH + Ferulate in the cytosol. Coniferyl aldehyde:NADP oxidoreductase (EC 1.2.1.68), encoded by BCPNCO_19415.
- H2O + NAD + Sinapaldehyde -> 2 H+ + NADH + Sinapate in the cytosol. sinapoyl aldehyde:NAD oxidoreductase (EC 1.2.1.68), encoded by BCPNCO_19415.
- H2O + NADP + Sinapaldehyde <-> 2 H+ + NADPH + Sinapate in the cytosol. sinapoyl aldehyde:NADP oxidoreductase (EC 1.2.1.68), encoded by BCPNCO_19415.